Lipase member H (gene LIPH, UniProt Q8WWY8, HMDBP07317, locus 3q27); also called LPD lipase-related protein, Membrane-associated phosphatidic acid-selective phospholipase A1-alpha, Phospholipase A1 member B, mPA-PLA1 alpha (part 10 of 11)

Organism: Homo sapiens

Associated metabolites:
PA(5-iso PGF2VI/14:1(9Z)); PA(5-iso PGF2VI/15:0); PA(5-iso PGF2VI/16:0); PA(5-iso PGF2VI/17:0); PA(5-iso PGF2VI/18:0); PA(5-iso PGF2VI/18:1(11Z)); PA(5-iso PGF2VI/18:1(9Z)); PA(5-iso PGF2VI/18:2(9Z,11Z)); PA(5-iso PGF2VI/18:2(9Z,12Z)); PA(5-iso PGF2VI/18:3(6Z,9Z,12Z)); PA(5-iso PGF2VI/18:3(9Z,12Z,15Z)); PA(5-iso PGF2VI/18:4(6Z,9Z,12Z,15Z)); PA(5-iso PGF2VI/19:0); PA(5-iso PGF2VI/19:2(10Z,13Z)); PA(5-iso PGF2VI/20:0); PA(5-iso PGF2VI/20:1(11Z)); PA(5-iso PGF2VI/20:2(11Z,14Z)); PA(5-iso PGF2VI/20:3(5Z,8Z,11Z)); PA(5-iso PGF2VI/20:3(8Z,11Z,14Z)); PA(5-iso PGF2VI/20:4(5Z,8Z,11Z,14Z)); PA(5-iso PGF2VI/20:4(8Z,11Z,14Z,17Z)); PA(5-iso PGF2VI/20:5(5Z,8Z,11Z,14Z,17Z)); PA(5-iso PGF2VI/21:0); PA(5-iso PGF2VI/22:0); PA(5-iso PGF2VI/22:1(13Z)); PA(5-iso PGF2VI/22:2(13Z,16Z)); PA(5-iso PGF2VI/22:4(7Z,10Z,13Z,16Z)); PA(5-iso PGF2VI/22:5(4Z,7Z,10Z,13Z,16Z)); PA(5-iso PGF2VI/22:5(7Z,10Z,13Z,16Z,19Z)); PA(5-iso PGF2VI/22:6(4Z,7Z,10Z,13Z,16Z,19Z)); PA(5-iso PGF2VI/24:0); PA(5-iso PGF2VI/24:1(15Z)); PA(5-iso PGF2VI/2:0); PA(5-iso PGF2VI/8:0); PA(5-iso PGF2VI/a-13:0); PA(5-iso PGF2VI/a-15:0); PA(5-iso PGF2VI/a-17:0); PA(5-iso PGF2VI/a-21:0); PA(5-iso PGF2VI/a-25:0); PA(5-iso PGF2VI/i-12:0); PA(5-iso PGF2VI/i-13:0); PA(5-iso PGF2VI/i-14:0); PA(5-iso PGF2VI/i-15:0); PA(5-iso PGF2VI/i-16:0); PA(5-iso PGF2VI/i-17:0); PA(5-iso PGF2VI/i-18:0); PA(5-iso PGF2VI/i-19:0); PA(5-iso PGF2VI/i-20:0); PA(5-iso PGF2VI/i-21:0); PA(5-iso PGF2VI/i-22:0); PA(5-iso PGF2VI/i-24:0); PA(5-iso PGF2VI/P-16:0); PA(6 keto-PGF1alpha/10:0); PA(6 keto-PGF1alpha/12:0); PA(6 keto-PGF1alpha/13:0); PA(6 keto-PGF1alpha/14:0); PA(6 keto-PGF1alpha/14:1(9Z)); PA(6 keto-PGF1alpha/15:0); PA(6 keto-PGF1alpha/16:0); PA(6 keto-PGF1alpha/16:1(9Z)); PA(6 keto-PGF1alpha/17:0); PA(6 keto-PGF1alpha/18:0); PA(6 keto-PGF1alpha/18:1(11Z)); PA(6 keto-PGF1alpha/18:1(9Z)); PA(6 keto-PGF1alpha/18:2(9Z,11Z)); PA(6 keto-PGF1alpha/18:2(9Z,12Z)); PA(6 keto-PGF1alpha/18:3(6Z,9Z,12Z)); PA(6 keto-PGF1alpha/18:3(9Z,12Z,15Z)); PA(6 keto-PGF1alpha/18:4(6Z,9Z,12Z,15Z)); PA(6 keto-PGF1alpha/19:0); PA(6 keto-PGF1alpha/19:2(10Z,13Z)); PA(6 keto-PGF1alpha/20:0); PA(6 keto-PGF1alpha/20:1(11Z)); PA(6 keto-PGF1alpha/20:2(11Z,14Z)); PA(6 keto-PGF1alpha/20:3(5Z,8Z,11Z)); PA(6 keto-PGF1alpha/20:3(8Z,11Z,14Z)); PA(6 keto-PGF1alpha/20:4(5Z,8Z,11Z,14Z)); PA(6 keto-PGF1alpha/20:4(8Z,11Z,14Z,17Z)); PA(6 keto-PGF1alpha/20:5(5Z,8Z,11Z,14Z,17Z)); PA(6 keto-PGF1alpha/21:0); PA(6 keto-PGF1alpha/22:0); PA(6 keto-PGF1alpha/22:1(13Z)); PA(6 keto-PGF1alpha/22:2(13Z,16Z)); PA(6 keto-PGF1alpha/22:4(7Z,10Z,13Z,16Z)); PA(6 keto-PGF1alpha/22:5(4Z,7Z,10Z,13Z,16Z)); PA(6 keto-PGF1alpha/22:5(7Z,10Z,13Z,16Z,19Z)); PA(6 keto-PGF1alpha/22:6(4Z,7Z,10Z,13Z,16Z,19Z)); PA(6 keto-PGF1alpha/24:0); PA(6 keto-PGF1alpha/24:1(15Z)); PA(6 keto-PGF1alpha/2:0); PA(6 keto-PGF1alpha/8:0); PA(6 keto-PGF1alpha/a-13:0); PA(6 keto-PGF1alpha/a-15:0); PA(6 keto-PGF1alpha/a-17:0); PA(6 keto-PGF1alpha/a-21:0); PA(6 keto-PGF1alpha/a-25:0); PA(6 keto-PGF1alpha/i-12:0); PA(6 keto-PGF1alpha/i-13:0); PA(6 keto-PGF1alpha/i-14:0); PA(6 keto-PGF1alpha/i-15:0); PA(6 keto-PGF1alpha/i-16:0); PA(6 keto-PGF1alpha/i-17:0); PA(6 keto-PGF1alpha/i-18:0); PA(6 keto-PGF1alpha/i-19:0); PA(6 keto-PGF1alpha/i-20:0); PA(6 keto-PGF1alpha/i-21:0); PA(6 keto-PGF1alpha/i-22:0); PA(6 keto-PGF1alpha/i-24:0); PA(6 keto-PGF1alpha/P-16:0); PA(8:0/10:0); PA(8:0/12:0); PA(8:0/13:0); PA(8:0/14:0); PA(8:0/15:0); PA(8:0/16:0); PA(8:0/17:0); PA(8:0/18:0); PA(8:0/18:1(12Z)-2OH(9,10)); PA(8:0/18:1(12Z)-O(9S,10R)); PA(8:0/18:1(9Z)-O(12,13)); PA(8:0/18:2(10E,12Z)+=O(9)); PA(8:0/18:2(9Z,11E)+=O(13)); PA(8:0/18:3(10,12,15)-OH(9)); PA(8:0/18:3(9,11,15)-OH(13)); PA(8:0/19:0); PA(8:0/20:0); PA(8:0/20:3(5Z,11Z,14Z)-O(8,9)); PA(8:0/20:3(5Z,8Z,11Z)-O(14R,15S)); PA(8:0/20:3(5Z,8Z,14Z)-O(11S,12R)); PA(8:0/20:3(6,8,11)-OH(5)); PA(8:0/20:3(8Z,11Z,14Z)-2OH(5,6)); PA(8:0/20:3(8Z,11Z,14Z)-O(5,6)); PA(8:0/20:4(5E,8Z,12Z,14Z)-OH(11R)); PA(8:0/20:4(5Z,7E,11Z,14Z)-OH(9)); PA(8:0/20:4(5Z,8Z,10E,14Z)-OH(12S)); PA(8:0/20:4(5Z,8Z,11Z,13E)+=O(15)); PA(8:0/20:4(5Z,8Z,11Z,13E)-OH(15S)); PA(8:0/20:4(5Z,8Z,11Z,14Z)-OH(16R)); PA(8:0/20:4(5Z,8Z,11Z,14Z)-OH(17)); PA(8:0/20:4(5Z,8Z,11Z,14Z)-OH(18R)); PA(8:0/20:4(5Z,8Z,11Z,14Z)-OH(19S)); PA(8:0/20:4(5Z,8Z,11Z,14Z)-OH(20)); PA(8:0/20:4(6E,8Z,11Z,13E)-2OH(5S,15S)); PA(8:0/20:4(6E,8Z,11Z,14Z)+=O(5)); PA(8:0/20:4(6E,8Z,11Z,14Z)-OH(5S)); PA(8:0/20:4(6Z,8E,10E,14Z)-2OH(5S,12R)); PA(8:0/20:4(7E,9E,11Z,13E)-3OH(5S,6R,15S)); PA(8:0/20:4(8Z,11Z,14Z,17Z)-2OH(5S,6R)); PA(8:0/20:5(5Z,8Z,10E,14Z,17Z)-OH(12)); PA(8:0/20:5(5Z,8Z,11Z,14Z,16E)-OH(18)); PA(8:0/20:5(5Z,8Z,11Z,14Z,16E)-OH(18R)); PA(8:0/20:5(6E,8Z,11Z,14Z,17Z)-OH(5)); PA(8:0/20:5(7Z,9Z,11E,13E,17Z)-3OH(5,6,15)); PA(8:0/21:0); PA(8:0/22:0); PA(8:0/22:5(4Z,7Z,10Z,13Z,19Z)-O(16,17)); PA(8:0/22:6(4Z,7Z,10Z,12E,16Z,19Z)-OH(14)); PA(8:0/22:6(4Z,7Z,10Z,13E,15E,19Z)-OH(17)); PA(8:0/22:6(4Z,7Z,11E,13Z,15E,19Z)-2OH(10S,17)); PA(8:0/22:6(4Z,8Z,10Z,13Z,16Z,19Z)-OH(7)); PA(8:0/22:6(5Z,7Z,10Z,13Z,16Z,19Z)-OH(4)); PA(8:0/22:6(5Z,8E,10Z,13Z,15E,19Z)-2OH(7S, 17S)); PA(8:0/5-iso PGF2VI); PA(8:0/6 keto-PGF1alpha); PA(8:0/8:0); PA(8:0/a-13:0); PA(8:0/a-15:0); PA(8:0/a-17:0); PA(8:0/a-21:0); PA(8:0/a-25:0); PA(8:0/i-12:0); PA(8:0/i-13:0); PA(8:0/i-14:0); PA(8:0/i-15:0); PA(8:0/i-16:0); PA(8:0/i-17:0); PA(8:0/i-18:0); PA(8:0/i-19:0); PA(8:0/i-20:0); PA(8:0/i-21:0); PA(8:0/i-22:0); PA(8:0/i-24:0); PA(8:0/LTE4); PA(8:0/PGD1); PA(8:0/PGD2); PA(8:0/PGE1); PA(8:0/PGE2); PA(8:0/PGF1alpha); PA(8:0/PGF2alpha); PA(8:0/PGJ2); PA(8:0/TXB2); PA(a-13:0/18:1(12Z)-2OH(9,10)); PA(a-13:0/18:1(12Z)-O(9S,10R)); PA(a-13:0/18:1(9Z)-O(12,13)); PA(a-13:0/18:2(10E,12Z)+=O(9)); PA(a-13:0/18:2(9Z,11E)+=O(13)); PA(a-13:0/18:2(9Z,11Z)); PA(a-13:0/18:3(10,12,15)-OH(9)); PA(a-13:0/18:3(9,11,15)-OH(13)); PA(a-13:0/20:3(5Z,11Z,14Z)-O(8,9)); PA(a-13:0/20:3(5Z,8Z,11Z)-O(14R,15S)); PA(a-13:0/20:3(5Z,8Z,14Z)-O(11S,12R)); PA(a-13:0/20:3(6,8,11)-OH(5)); PA(a-13:0/20:3(8Z,11Z,14Z)-2OH(5,6)); PA(a-13:0/20:3(8Z,11Z,14Z)-O(5,6)); PA(a-13:0/20:4(5E,8Z,12Z,14Z)-OH(11R)); PA(a-13:0/20:4(5Z,7E,11Z,14Z)-OH(9)); PA(a-13:0/20:4(5Z,8Z,10E,14Z)-OH(12S)); PA(a-13:0/20:4(5Z,8Z,11Z,13E)+=O(15)); PA(a-13:0/20:4(5Z,8Z,11Z,13E)-OH(15S)); PA(a-13:0/20:4(5Z,8Z,11Z,14Z)-OH(16R)); PA(a-13:0/20:4(5Z,8Z,11Z,14Z)-OH(17)); PA(a-13:0/20:4(5Z,8Z,11Z,14Z)-OH(18R)); PA(a-13:0/20:4(5Z,8Z,11Z,14Z)-OH(19S)); PA(a-13:0/20:4(5Z,8Z,11Z,14Z)-OH(20)); PA(a-13:0/20:4(6E,8Z,11Z,13E)-2OH(5S,15S)); PA(a-13:0/20:4(6E,8Z,11Z,14Z)+=O(5)); PA(a-13:0/20:4(6E,8Z,11Z,14Z)-OH(5S)); PA(a-13:0/20:4(6Z,8E,10E,14Z)-2OH(5S,12R)); PA(a-13:0/20:4(7E,9E,11Z,13E)-3OH(5S,6R,15S)); PA(a-13:0/20:4(8Z,11Z,14Z,17Z)-2OH(5S,6R)); PA(a-13:0/20:5(5Z,8Z,10E,14Z,17Z)-OH(12)); PA(a-13:0/20:5(5Z,8Z,11Z,14Z,16E)-OH(18)); PA(a-13:0/20:5(5Z,8Z,11Z,14Z,16E)-OH(18R)); PA(a-13:0/20:5(6E,8Z,11Z,14Z,17Z)-OH(5)); PA(a-13:0/20:5(7Z,9Z,11E,13E,17Z)-3OH(5,6,15)); PA(a-13:0/22:5(4Z,7Z,10Z,13Z,19Z)-O(16,17)); PA(a-13:0/22:6(4Z,7Z,10Z,12E,16Z,19Z)-OH(14)); PA(a-13:0/22:6(4Z,7Z,10Z,13E,15E,19Z)-OH(17)); PA(a-13:0/22:6(4Z,7Z,11E,13Z,15E,19Z)-2OH(10S,17)); PA(a-13:0/22:6(4Z,8Z,10Z,13Z,16Z,19Z)-OH(7)); PA(a-13:0/22:6(5Z,7Z,10Z,13Z,16Z,19Z)-OH(4)); PA(a-13:0/22:6(5Z,8E,10Z,13Z,15E,19Z)-2OH(7S, 17S)); PA(a-13:0/5-iso PGF2VI); PA(a-13:0/6 keto-PGF1alpha); PA(a-13:0/a-13:0); PA(a-13:0/a-15:0); PA(a-13:0/a-17:0); PA(a-13:0/a-21:0); PA(a-13:0/a-25:0); PA(a-13:0/i-12:0); PA(a-13:0/i-13:0); PA(a-13:0/i-14:0); PA(a-13:0/i-15:0); PA(a-13:0/i-16:0); PA(a-13:0/i-17:0); PA(a-13:0/i-18:0); PA(a-13:0/i-19:0); PA(a-13:0/i-20:0); PA(a-13:0/i-21:0); PA(a-13:0/i-22:0); PA(a-13:0/i-24:0); PA(a-13:0/LTE4); PA(a-13:0/PGD1); PA(a-13:0/PGD2); PA(a-13:0/PGE1); PA(a-13:0/PGE2); PA(a-13:0/PGF1alpha); PA(a-13:0/PGF2alpha); PA(a-13:0/PGJ2); PA(a-13:0/TXB2); PA(a-15:0/18:1(12Z)-2OH(9,10)); PA(a-15:0/18:1(12Z)-O(9S,10R)); PA(a-15:0/18:1(9Z)-O(12,13)); PA(a-15:0/18:2(10E,12Z)+=O(9)); PA(a-15:0/18:2(9Z,11E)+=O(13)); PA(a-15:0/18:3(10,12,15)-OH(9)); PA(a-15:0/18:3(9,11,15)-OH(13)); PA(a-15:0/20:3(5Z,11Z,14Z)-O(8,9)); PA(a-15:0/20:3(5Z,8Z,11Z)-O(14R,15S)); PA(a-15:0/20:3(5Z,8Z,14Z)-O(11S,12R)); PA(a-15:0/20:3(6,8,11)-OH(5)); PA(a-15:0/20:3(8Z,11Z,14Z)-2OH(5,6)); PA(a-15:0/20:3(8Z,11Z,14Z)-O(5,6)); PA(a-15:0/20:4(5E,8Z,12Z,14Z)-OH(11R)); PA(a-15:0/20:4(5Z,7E,11Z,14Z)-OH(9)); PA(a-15:0/20:4(5Z,8Z,10E,14Z)-OH(12S)); PA(a-15:0/20:4(5Z,8Z,11Z,13E)+=O(15)); PA(a-15:0/20:4(5Z,8Z,11Z,13E)-OH(15S)); PA(a-15:0/20:4(5Z,8Z,11Z,14Z)-OH(16R)); PA(a-15:0/20:4(5Z,8Z,11Z,14Z)-OH(17)); PA(a-15:0/20:4(5Z,8Z,11Z,14Z)-OH(18R)); PA(a-15:0/20:4(5Z,8Z,11Z,14Z)-OH(19S)); PA(a-15:0/20:4(5Z,8Z,11Z,14Z)-OH(20)); PA(a-15:0/20:4(6E,8Z,11Z,13E)-2OH(5S,15S)); PA(a-15:0/20:4(6E,8Z,11Z,14Z)+=O(5)); PA(a-15:0/20:4(6E,8Z,11Z,14Z)-OH(5S)); PA(a-15:0/20:4(6Z,8E,10E,14Z)-2OH(5S,12R)); PA(a-15:0/20:4(7E,9E,11Z,13E)-3OH(5S,6R,15S)); PA(a-15:0/20:4(8Z,11Z,14Z,17Z)-2OH(5S,6R)); PA(a-15:0/20:5(5Z,8Z,10E,14Z,17Z)-OH(12)); PA(a-15:0/20:5(5Z,8Z,11Z,14Z,16E)-OH(18)); PA(a-15:0/20:5(5Z,8Z,11Z,14Z,16E)-OH(18R)); PA(a-15:0/20:5(6E,8Z,11Z,14Z,17Z)-OH(5)); PA(a-15:0/20:5(7Z,9Z,11E,13E,17Z)-3OH(5,6,15)); PA(a-15:0/22:5(4Z,7Z,10Z,13Z,19Z)-O(16,17)); PA(a-15:0/22:6(4Z,7Z,10Z,12E,16Z,19Z)-OH(14)); PA(a-15:0/22:6(4Z,7Z,10Z,13E,15E,19Z)-OH(17)); PA(a-15:0/22:6(4Z,7Z,11E,13Z,15E,19Z)-2OH(10S,17)); PA(a-15:0/22:6(4Z,8Z,10Z,13Z,16Z,19Z)-OH(7)); PA(a-15:0/22:6(5Z,7Z,10Z,13Z,16Z,19Z)-OH(4)); PA(a-15:0/22:6(5Z,8E,10Z,13Z,15E,19Z)-2OH(7S, 17S)); PA(a-15:0/5-iso PGF2VI); PA(a-15:0/6 keto-PGF1alpha); PA(a-15:0/LTE4); PA(a-15:0/PGD1); PA(a-15:0/PGD2); PA(a-15:0/PGE1); PA(a-15:0/PGE2); PA(a-15:0/PGF1alpha); PA(a-15:0/PGF2alpha); PA(a-15:0/PGJ2); PA(a-15:0/TXB2); PA(a-17:0/18:1(12Z)-2OH(9,10)); PA(a-17:0/18:1(12Z)-O(9S,10R)); PA(a-17:0/18:1(9Z)-O(12,13)); PA(a-17:0/18:2(10E,12Z)+=O(9)); PA(a-17:0/18:2(9Z,11E)+=O(13)); PA(a-17:0/18:3(10,12,15)-OH(9)); PA(a-17:0/18:3(9,11,15)-OH(13)); PA(a-17:0/20:3(5Z,11Z,14Z)-O(8,9)); PA(a-17:0/20:3(5Z,8Z,11Z)-O(14R,15S)); PA(a-17:0/20:3(5Z,8Z,14Z)-O(11S,12R)); PA(a-17:0/20:3(6,8,11)-OH(5)); PA(a-17:0/20:3(8Z,11Z,14Z)-2OH(5,6)); PA(a-17:0/20:3(8Z,11Z,14Z)-O(5,6)); PA(a-17:0/20:4(5E,8Z,12Z,14Z)-OH(11R)); PA(a-17:0/20:4(5Z,7E,11Z,14Z)-OH(9)); PA(a-17:0/20:4(5Z,8Z,10E,14Z)-OH(12S)); PA(a-17:0/20:4(5Z,8Z,11Z,13E)+=O(15)); PA(a-17:0/20:4(5Z,8Z,11Z,13E)-OH(15S)); PA(a-17:0/20:4(5Z,8Z,11Z,14Z)-OH(16R)); PA(a-17:0/20:4(5Z,8Z,11Z,14Z)-OH(17)); PA(a-17:0/20:4(5Z,8Z,11Z,14Z)-OH(18R)); PA(a-17:0/20:4(5Z,8Z,11Z,14Z)-OH(19S)); PA(a-17:0/20:4(5Z,8Z,11Z,14Z)-OH(20)); PA(a-17:0/20:4(6E,8Z,11Z,13E)-2OH(5S,15S)); PA(a-17:0/20:4(6E,8Z,11Z,14Z)+=O(5)); PA(a-17:0/20:4(6E,8Z,11Z,14Z)-OH(5S)); PA(a-17:0/20:4(6Z,8E,10E,14Z)-2OH(5S,12R)); PA(a-17:0/20:4(7E,9E,11Z,13E)-3OH(5S,6R,15S)); PA(a-17:0/20:4(8Z,11Z,14Z,17Z)-2OH(5S,6R)); PA(a-17:0/20:5(5Z,8Z,10E,14Z,17Z)-OH(12)); PA(a-17:0/20:5(5Z,8Z,11Z,14Z,16E)-OH(18)); PA(a-17:0/20:5(5Z,8Z,11Z,14Z,16E)-OH(18R)); PA(a-17:0/20:5(6E,8Z,11Z,14Z,17Z)-OH(5)); PA(a-17:0/20:5(7Z,9Z,11E,13E,17Z)-3OH(5,6,15)); PA(a-17:0/22:5(4Z,7Z,10Z,13Z,19Z)-O(16,17)); PA(a-17:0/22:6(4Z,7Z,10Z,12E,16Z,19Z)-OH(14)); PA(a-17:0/22:6(4Z,7Z,10Z,13E,15E,19Z)-OH(17)); PA(a-17:0/22:6(4Z,7Z,11E,13Z,15E,19Z)-2OH(10S,17)); PA(a-17:0/22:6(4Z,8Z,10Z,13Z,16Z,19Z)-OH(7)); PA(a-17:0/22:6(5Z,7Z,10Z,13Z,16Z,19Z)-OH(4)); PA(a-17:0/22:6(5Z,8E,10Z,13Z,15E,19Z)-2OH(7S, 17S)); PA(a-17:0/5-iso PGF2VI); PA(a-17:0/6 keto-PGF1alpha); PA(a-17:0/LTE4); PA(a-17:0/PGD1); PA(a-17:0/PGD2); PA(a-17:0/PGE1); PA(a-17:0/PGE2); PA(a-17:0/PGF1alpha); PA(a-17:0/PGF2alpha); PA(a-17:0/PGJ2); PA(a-17:0/TXB2); PA(a-21:0/10:0); PA(a-21:0/12:0); PA(a-21:0/13:0); PA(a-21:0/14:0); PA(a-21:0/15:0); PA(a-21:0/16:0); PA(a-21:0/17:0); PA(a-21:0/18:0); PA(a-21:0/18:1(12Z)-2OH(9,10)); PA(a-21:0/18:1(12Z)-O(9S,10R)); PA(a-21:0/18:1(9Z)-O(12,13)); PA(a-21:0/18:2(10E,12Z)+=O(9)); PA(a-21:0/18:2(9Z,11E)+=O(13)); PA(a-21:0/18:3(10,12,15)-OH(9)); PA(a-21:0/18:3(9,11,15)-OH(13)); PA(a-21:0/19:0); PA(a-21:0/20:0); PA(a-21:0/20:3(5Z,11Z,14Z)-O(8,9)); PA(a-21:0/20:3(5Z,8Z,11Z)-O(14R,15S)); PA(a-21:0/20:3(5Z,8Z,14Z)-O(11S,12R)); PA(a-21:0/20:3(6,8,11)-OH(5)); PA(a-21:0/20:3(8Z,11Z,14Z)-2OH(5,6)); PA(a-21:0/20:3(8Z,11Z,14Z)-O(5,6)); PA(a-21:0/20:4(5E,8Z,12Z,14Z)-OH(11R)); PA(a-21:0/20:4(5Z,7E,11Z,14Z)-OH(9)); PA(a-21:0/20:4(5Z,8Z,10E,14Z)-OH(12S)); PA(a-21:0/20:4(5Z,8Z,11Z,13E)+=O(15)); PA(a-21:0/20:4(5Z,8Z,11Z,13E)-OH(15S)); PA(a-21:0/20:4(5Z,8Z,11Z,14Z)-OH(16R)); PA(a-21:0/20:4(5Z,8Z,11Z,14Z)-OH(17)); PA(a-21:0/20:4(5Z,8Z,11Z,14Z)-OH(18R)); PA(a-21:0/20:4(5Z,8Z,11Z,14Z)-OH(19S)); PA(a-21:0/20:4(5Z,8Z,11Z,14Z)-OH(20)); PA(a-21:0/20:4(6E,8Z,11Z,13E)-2OH(5S,15S)); PA(a-21:0/20:4(6E,8Z,11Z,14Z)+=O(5)); PA(a-21:0/20:4(6E,8Z,11Z,14Z)-OH(5S)); PA(a-21:0/20:4(6Z,8E,10E,14Z)-2OH(5S,12R)); PA(a-21:0/20:4(7E,9E,11Z,13E)-3OH(5S,6R,15S)); PA(a-21:0/20:4(8Z,11Z,14Z,17Z)-2OH(5S,6R)); PA(a-21:0/20:5(5Z,8Z,10E,14Z,17Z)-OH(12)); PA(a-21:0/20:5(5Z,8Z,11Z,14Z,16E)-OH(18)); PA(a-21:0/20:5(5Z,8Z,11Z,14Z,16E)-OH(18R)); PA(a-21:0/20:5(6E,8Z,11Z,14Z,17Z)-OH(5)); PA(a-21:0/20:5(7Z,9Z,11E,13E,17Z)-3OH(5,6,15)); PA(a-21:0/21:0); PA(a-21:0/22:0); PA(a-21:0/22:5(4Z,7Z,10Z,13Z,19Z)-O(16,17)); PA(a-21:0/22:6(4Z,7Z,10Z,12E,16Z,19Z)-OH(14)); PA(a-21:0/22:6(4Z,7Z,10Z,13E,15E,19Z)-OH(17)); PA(a-21:0/22:6(4Z,7Z,11E,13Z,15E,19Z)-2OH(10S,17)); PA(a-21:0/22:6(4Z,8Z,10Z,13Z,16Z,19Z)-OH(7)); PA(a-21:0/22:6(5Z,7Z,10Z,13Z,16Z,19Z)-OH(4)); PA(a-21:0/22:6(5Z,8E,10Z,13Z,15E,19Z)-2OH(7S, 17S)); PA(a-21:0/5-iso PGF2VI); PA(a-21:0/6 keto-PGF1alpha); PA(a-21:0/8:0); PA(a-21:0/a-13:0); PA(a-21:0/a-15:0); PA(a-21:0/a-17:0); PA(a-21:0/a-21:0); PA(a-21:0/a-25:0); PA(a-21:0/i-12:0); PA(a-21:0/i-13:0); PA(a-21:0/i-14:0); PA(a-21:0/i-15:0); PA(a-21:0/i-16:0); PA(a-21:0/i-17:0); PA(a-21:0/i-18:0); PA(a-21:0/i-19:0); PA(a-21:0/i-20:0); PA(a-21:0/i-21:0); PA(a-21:0/i-22:0); PA(a-21:0/i-24:0); PA(a-21:0/LTE4); PA(a-21:0/PGD1); PA(a-21:0/PGD2); PA(a-21:0/PGE1); PA(a-21:0/PGE2); PA(a-21:0/PGF1alpha); PA(a-21:0/PGF2alpha); PA(a-21:0/PGJ2); PA(a-21:0/TXB2); PA(a-25:0/10:0); PA(a-25:0/12:0); PA(a-25:0/13:0); PA(a-25:0/14:0); PA(a-25:0/15:0); PA(a-25:0/16:0); PA(a-25:0/17:0); PA(a-25:0/18:0); PA(a-25:0/18:1(12Z)-2OH(9,10)); PA(a-25:0/18:1(12Z)-O(9S,10R)); PA(a-25:0/18:1(9Z)-O(12,13)); PA(a-25:0/18:2(10E,12Z)+=O(9)); PA(a-25:0/18:2(9Z,11E)+=O(13)); PA(a-25:0/18:3(10,12,15)-OH(9)); PA(a-25:0/18:3(9,11,15)-OH(13)); PA(a-25:0/19:0); PA(a-25:0/20:0); PA(a-25:0/20:3(5Z,11Z,14Z)-O(8,9)); PA(a-25:0/20:3(5Z,8Z,11Z)-O(14R,15S)); PA(a-25:0/20:3(5Z,8Z,14Z)-O(11S,12R)); PA(a-25:0/20:3(6,8,11)-OH(5)); PA(a-25:0/20:3(8Z,11Z,14Z)-2OH(5,6)); PA(a-25:0/20:3(8Z,11Z,14Z)-O(5,6)); PA(a-25:0/20:4(5E,8Z,12Z,14Z)-OH(11R)); PA(a-25:0/20:4(5Z,7E,11Z,14Z)-OH(9)); PA(a-25:0/20:4(5Z,8Z,10E,14Z)-OH(12S)); PA(a-25:0/20:4(5Z,8Z,11Z,13E)+=O(15)); PA(a-25:0/20:4(5Z,8Z,11Z,13E)-OH(15S)); PA(a-25:0/20:4(5Z,8Z,11Z,14Z)-OH(16R)); PA(a-25:0/20:4(5Z,8Z,11Z,14Z)-OH(17)); PA(a-25:0/20:4(5Z,8Z,11Z,14Z)-OH(18R)); PA(a-25:0/20:4(5Z,8Z,11Z,14Z)-OH(19S)); PA(a-25:0/20:4(5Z,8Z,11Z,14Z)-OH(20)); PA(a-25:0/20:4(6E,8Z,11Z,13E)-2OH(5S,15S)); PA(a-25:0/20:4(6E,8Z,11Z,14Z)+=O(5)); PA(a-25:0/20:4(6E,8Z,11Z,14Z)-OH(5S)); PA(a-25:0/20:4(6Z,8E,10E,14Z)-2OH(5S,12R)); PA(a-25:0/20:4(7E,9E,11Z,13E)-3OH(5S,6R,15S)); PA(a-25:0/20:4(8Z,11Z,14Z,17Z)-2OH(5S,6R)); PA(a-25:0/20:5(5Z,8Z,10E,14Z,17Z)-OH(12)); PA(a-25:0/20:5(5Z,8Z,11Z,14Z,16E)-OH(18)); PA(a-25:0/20:5(5Z,8Z,11Z,14Z,16E)-OH(18R)); PA(a-25:0/20:5(6E,8Z,11Z,14Z,17Z)-OH(5)); PA(a-25:0/20:5(7Z,9Z,11E,13E,17Z)-3OH(5,6,15)); PA(a-25:0/21:0); PA(a-25:0/22:0); PA(a-25:0/22:5(4Z,7Z,10Z,13Z,19Z)-O(16,17)); PA(a-25:0/22:6(4Z,7Z,10Z,12E,16Z,19Z)-OH(14)); PA(a-25:0/22:6(4Z,7Z,10Z,13E,15E,19Z)-OH(17)); PA(a-25:0/22:6(4Z,7Z,11E,13Z,15E,19Z)-2OH(10S,17)); PA(a-25:0/22:6(4Z,8Z,10Z,13Z,16Z,19Z)-OH(7)); PA(a-25:0/22:6(5Z,7Z,10Z,13Z,16Z,19Z)-OH(4)); PA(a-25:0/22:6(5Z,8E,10Z,13Z,15E,19Z)-2OH(7S, 17S)); PA(a-25:0/5-iso PGF2VI); PA(a-25:0/6 keto-PGF1alpha); PA(a-25:0/8:0); PA(a-25:0/a-13:0); PA(a-25:0/a-15:0); PA(a-25:0/a-17:0); PA(a-25:0/a-21:0); PA(a-25:0/a-25:0); PA(a-25:0/i-12:0); PA(a-25:0/i-13:0); PA(a-25:0/i-14:0); PA(a-25:0/i-15:0); PA(a-25:0/i-16:0); PA(a-25:0/i-17:0); PA(a-25:0/i-18:0); PA(a-25:0/i-19:0); PA(a-25:0/i-20:0); PA(a-25:0/i-21:0); PA(a-25:0/i-22:0); PA(a-25:0/i-24:0); PA(a-25:0/LTE4); PA(a-25:0/PGD1); PA(a-25:0/PGD2); PA(a-25:0/PGE1); PA(a-25:0/PGE2); PA(a-25:0/PGF1alpha); PA(a-25:0/PGF2alpha); PA(a-25:0/PGJ2); PA(a-25:0/TXB2); PA(i-12:0/18:1(12Z)-2OH(9,10)); PA(i-12:0/18:1(12Z)-O(9S,10R)); PA(i-12:0/18:1(9Z)-O(12,13)); PA(i-12:0/18:2(10E,12Z)+=O(9)); PA(i-12:0/18:2(9Z,11E)+=O(13)); PA(i-12:0/18:2(9Z,11Z)); PA(i-12:0/18:3(10,12,15)-OH(9)); PA(i-12:0/18:3(9,11,15)-OH(13)); PA(i-12:0/20:3(5Z,11Z,14Z)-O(8,9)); PA(i-12:0/20:3(5Z,8Z,11Z)-O(14R,15S)); PA(i-12:0/20:3(5Z,8Z,14Z)-O(11S,12R)); PA(i-12:0/20:3(6,8,11)-OH(5)); PA(i-12:0/20:3(8Z,11Z,14Z)-2OH(5,6)); PA(i-12:0/20:3(8Z,11Z,14Z)-O(5,6)); PA(i-12:0/20:4(5E,8Z,12Z,14Z)-OH(11R)); PA(i-12:0/20:4(5Z,7E,11Z,14Z)-OH(9)); PA(i-12:0/20:4(5Z,8Z,10E,14Z)-OH(12S)); PA(i-12:0/20:4(5Z,8Z,11Z,13E)+=O(15)); PA(i-12:0/20:4(5Z,8Z,11Z,13E)-OH(15S)); PA(i-12:0/20:4(5Z,8Z,11Z,14Z)-OH(16R)); PA(i-12:0/20:4(5Z,8Z,11Z,14Z)-OH(17)); PA(i-12:0/20:4(5Z,8Z,11Z,14Z)-OH(18R)); PA(i-12:0/20:4(5Z,8Z,11Z,14Z)-OH(19S)); PA(i-12:0/20:4(5Z,8Z,11Z,14Z)-OH(20)); PA(i-12:0/20:4(6E,8Z,11Z,13E)-2OH(5S,15S)); PA(i-12:0/20:4(6E,8Z,11Z,14Z)+=O(5)); PA(i-12:0/20:4(6E,8Z,11Z,14Z)-OH(5S)); PA(i-12:0/20:4(6Z,8E,10E,14Z)-2OH(5S,12R)); PA(i-12:0/20:4(7E,9E,11Z,13E)-3OH(5S,6R,15S)); PA(i-12:0/20:4(8Z,11Z,14Z,17Z)-2OH(5S,6R)); PA(i-12:0/20:5(5Z,8Z,10E,14Z,17Z)-OH(12)); PA(i-12:0/20:5(5Z,8Z,11Z,14Z,16E)-OH(18)); PA(i-12:0/20:5(5Z,8Z,11Z,14Z,16E)-OH(18R)); PA(i-12:0/20:5(6E,8Z,11Z,14Z,17Z)-OH(5)); PA(i-12:0/20:5(7Z,9Z,11E,13E,17Z)-3OH(5,6,15)); PA(i-12:0/22:5(4Z,7Z,10Z,13Z,19Z)-O(16,17)); PA(i-12:0/22:6(4Z,7Z,10Z,12E,16Z,19Z)-OH(14)); PA(i-12:0/22:6(4Z,7Z,10Z,13E,15E,19Z)-OH(17)); PA(i-12:0/22:6(4Z,7Z,11E,13Z,15E,19Z)-2OH(10S,17)); PA(i-12:0/22:6(4Z,8Z,10Z,13Z,16Z,19Z)-OH(7)); PA(i-12:0/22:6(5Z,7Z,10Z,13Z,16Z,19Z)-OH(4)); PA(i-12:0/22:6(5Z,8E,10Z,13Z,15E,19Z)-2OH(7S, 17S)); PA(i-12:0/5-iso PGF2VI); PA(i-12:0/6 keto-PGF1alpha); PA(i-12:0/a-13:0); PA(i-12:0/a-15:0); PA(i-12:0/a-17:0); PA(i-12:0/a-21:0); PA(i-12:0/a-25:0); PA(i-12:0/i-12:0); PA(i-12:0/i-13:0); PA(i-12:0/i-14:0); PA(i-12:0/i-15:0); PA(i-12:0/i-16:0); PA(i-12:0/i-17:0); PA(i-12:0/i-18:0); PA(i-12:0/i-19:0); PA(i-12:0/i-20:0); PA(i-12:0/i-21:0); PA(i-12:0/i-22:0); PA(i-12:0/i-24:0); PA(i-12:0/LTE4); PA(i-12:0/PGD1); PA(i-12:0/PGD2); PA(i-12:0/PGE1); PA(i-12:0/PGE2); PA(i-12:0/PGF1alpha); PA(i-12:0/PGF2alpha); PA(i-12:0/PGJ2); PA(i-12:0/TXB2); PA(i-13:0/18:1(12Z)-2OH(9,10)); PA(i-13:0/18:1(12Z)-O(9S,10R)); PA(i-13:0/18:1(9Z)-O(12,13)); PA(i-13:0/18:2(10E,12Z)+=O(9)); PA(i-13:0/18:2(9Z,11E)+=O(13)); PA(i-13:0/18:2(9Z,11Z)); PA(i-13:0/18:3(10,12,15)-OH(9)); PA(i-13:0/18:3(9,11,15)-OH(13)); PA(i-13:0/20:3(5Z,11Z,14Z)-O(8,9)); PA(i-13:0/20:3(5Z,8Z,11Z)-O(14R,15S)); PA(i-13:0/20:3(5Z,8Z,14Z)-O(11S,12R)); PA(i-13:0/20:3(6,8,11)-OH(5)); PA(i-13:0/20:3(8Z,11Z,14Z)-2OH(5,6)); PA(i-13:0/20:3(8Z,11Z,14Z)-O(5,6)); PA(i-13:0/20:4(5E,8Z,12Z,14Z)-OH(11R)); PA(i-13:0/20:4(5Z,7E,11Z,14Z)-OH(9)); PA(i-13:0/20:4(5Z,8Z,10E,14Z)-OH(12S)); PA(i-13:0/20:4(5Z,8Z,11Z,13E)+=O(15)); PA(i-13:0/20:4(5Z,8Z,11Z,13E)-OH(15S)); PA(i-13:0/20:4(5Z,8Z,11Z,14Z)-OH(16R)); PA(i-13:0/20:4(5Z,8Z,11Z,14Z)-OH(17)); PA(i-13:0/20:4(5Z,8Z,11Z,14Z)-OH(18R)); PA(i-13:0/20:4(5Z,8Z,11Z,14Z)-OH(19S)); PA(i-13:0/20:4(5Z,8Z,11Z,14Z)-OH(20)); PA(i-13:0/20:4(6E,8Z,11Z,13E)-2OH(5S,15S)); PA(i-13:0/20:4(6E,8Z,11Z,14Z)+=O(5)); PA(i-13:0/20:4(6E,8Z,11Z,14Z)-OH(5S)); PA(i-13:0/20:4(6Z,8E,10E,14Z)-2OH(5S,12R)); PA(i-13:0/20:4(7E,9E,11Z,13E)-3OH(5S,6R,15S)); PA(i-13:0/20:4(8Z,11Z,14Z,17Z)-2OH(5S,6R)); PA(i-13:0/20:5(7Z,9Z,11E,13E,17Z)-3OH(5,6,15)); PA(i-13:0/22:5(4Z,7Z,10Z,13Z,19Z)-O(16,17)); PA(i-13:0/22:6(4Z,7Z,10Z,12E,16Z,19Z)-OH(14)); PA(i-13:0/22:6(4Z,7Z,10Z,13E,15E,19Z)-OH(17)); PA(i-13:0/22:6(4Z,7Z,11E,13Z,15E,19Z)-2OH(10S,17)); PA(i-13:0/22:6(4Z,8Z,10Z,13Z,16Z,19Z)-OH(7)); PA(i-13:0/22:6(5Z,7Z,10Z,13Z,16Z,19Z)-OH(4)); PA(i-13:0/22:6(5Z,8E,10Z,13Z,15E,19Z)-2OH(7S, 17S)); PA(i-13:0/5-iso PGF2VI); PA(i-13:0/6 keto-PGF1alpha); PA(i-13:0/a-13:0); PA(i-13:0/a-15:0); PA(i-13:0/a-17:0); PA(i-13:0/a-21:0); PA(i-13:0/a-25:0); PA(i-13:0/i-12:0); PA(i-13:0/i-13:0); PA(i-13:0/i-14:0); PA(i-13:0/i-15:0); PA(i-13:0/i-16:0); PA(i-13:0/i-17:0); PA(i-13:0/i-18:0); PA(i-13:0/i-19:0); PA(i-13:0/i-20:0); PA(i-13:0/i-21:0); PA(i-13:0/i-22:0); PA(i-13:0/i-24:0); PA(i-13:0/LTE4); PA(i-13:0/PGD1); PA(i-13:0/PGD2); PA(i-13:0/PGE1); PA(i-13:0/PGE2); PA(i-13:0/PGF1alpha); PA(i-13:0/PGF2alpha); PA(i-13:0/PGJ2); PA(i-13:0/TXB2); PA(i-14:0/18:1(12Z)-2OH(9,10)); PA(i-14:0/18:1(12Z)-O(9S,10R)); PA(i-14:0/18:1(9Z)-O(12,13)); PA(i-14:0/18:2(10E,12Z)+=O(9)); PA(i-14:0/18:2(9Z,11E)+=O(13)); PA(i-14:0/18:3(10,12,15)-OH(9)); PA(i-14:0/18:3(9,11,15)-OH(13)); PA(i-14:0/20:3(5Z,11Z,14Z)-O(8,9)); PA(i-14:0/20:3(5Z,8Z,11Z)-O(14R,15S)); PA(i-14:0/20:3(5Z,8Z,14Z)-O(11S,12R)); PA(i-14:0/20:3(6,8,11)-OH(5)); PA(i-14:0/20:3(8Z,11Z,14Z)-2OH(5,6)); PA(i-14:0/20:3(8Z,11Z,14Z)-O(5,6)); PA(i-14:0/20:4(5E,8Z,12Z,14Z)-OH(11R)); PA(i-14:0/20:4(5Z,7E,11Z,14Z)-OH(9)); PA(i-14:0/20:4(5Z,8Z,10E,14Z)-OH(12S)); PA(i-14:0/20:4(5Z,8Z,11Z,13E)+=O(15)); PA(i-14:0/20:4(5Z,8Z,11Z,13E)-OH(15S)); PA(i-14:0/20:4(5Z,8Z,11Z,14Z)-OH(16R)); PA(i-14:0/20:4(5Z,8Z,11Z,14Z)-OH(17)); PA(i-14:0/20:4(5Z,8Z,11Z,14Z)-OH(18R)); PA(i-14:0/20:4(5Z,8Z,11Z,14Z)-OH(19S)); PA(i-14:0/20:4(5Z,8Z,11Z,14Z)-OH(20)); PA(i-14:0/20:4(6E,8Z,11Z,13E)-2OH(5S,15S)); PA(i-14:0/20:4(6E,8Z,11Z,14Z)+=O(5)); PA(i-14:0/20:4(6E,8Z,11Z,14Z)-OH(5S)); PA(i-14:0/20:4(6Z,8E,10E,14Z)-2OH(5S,12R)); PA(i-14:0/20:4(7E,9E,11Z,13E)-3OH(5S,6R,15S)); PA(i-14:0/20:4(8Z,11Z,14Z,17Z)-2OH(5S,6R)); PA(i-14:0/20:5(5Z,8Z,10E,14Z,17Z)-OH(12)); PA(i-14:0/20:5(5Z,8Z,11Z,14Z,16E)-OH(18)); PA(i-14:0/20:5(5Z,8Z,11Z,14Z,16E)-OH(18R)); PA(i-14:0/20:5(6E,8Z,11Z,14Z,17Z)-OH(5)); PA(i-14:0/20:5(7Z,9Z,11E,13E,17Z)-3OH(5,6,15)); PA(i-14:0/22:5(4Z,7Z,10Z,13Z,19Z)-O(16,17)); PA(i-14:0/22:6(4Z,7Z,10Z,12E,16Z,19Z)-OH(14)); PA(i-14:0/22:6(4Z,7Z,10Z,13E,15E,19Z)-OH(17)); PA(i-14:0/22:6(4Z,7Z,11E,13Z,15E,19Z)-2OH(10S,17)); PA(i-14:0/22:6(4Z,8Z,10Z,13Z,16Z,19Z)-OH(7)); PA(i-14:0/22:6(5Z,7Z,10Z,13Z,16Z,19Z)-OH(4)); PA(i-14:0/22:6(5Z,8E,10Z,13Z,15E,19Z)-2OH(7S, 17S)); PA(i-14:0/5-iso PGF2VI); PA(i-14:0/6 keto-PGF1alpha); PA(i-14:0/a-13:0); PA(i-14:0/a-15:0); PA(i-14:0/a-17:0); PA(i-14:0/i-12:0); PA(i-14:0/i-13:0); PA(i-14:0/i-14:0); PA(i-14:0/i-15:0); PA(i-14:0/i-16:0); PA(i-14:0/i-17:0); PA(i-14:0/LTE4); PA(i-14:0/PGD1); PA(i-14:0/PGD2); PA(i-14:0/PGE1); PA(i-14:0/PGE2); PA(i-14:0/PGF1alpha); PA(i-14:0/PGF2alpha); PA(i-14:0/PGJ2); PA(i-14:0/TXB2); PA(i-15:0/18:1(12Z)-2OH(9,10)); PA(i-15:0/18:1(12Z)-O(9S,10R)); PA(i-15:0/18:1(9Z)-O(12,13)); PA(i-15:0/18:2(10E,12Z)+=O(9)); PA(i-15:0/18:2(9Z,11E)+=O(13)); PA(i-15:0/18:3(10,12,15)-OH(9)); PA(i-15:0/18:3(9,11,15)-OH(13)); PA(i-15:0/20:3(5Z,11Z,14Z)-O(8,9)); PA(i-15:0/20:3(5Z,8Z,11Z)-O(14R,15S)); PA(i-15:0/20:3(5Z,8Z,14Z)-O(11S,12R)); PA(i-15:0/20:3(6,8,11)-OH(5)); PA(i-15:0/20:3(8Z,11Z,14Z)-2OH(5,6)); PA(i-15:0/20:3(8Z,11Z,14Z)-O(5,6)); PA(i-15:0/20:4(5E,8Z,12Z,14Z)-OH(11R)); PA(i-15:0/20:4(5Z,7E,11Z,14Z)-OH(9)); PA(i-15:0/20:4(5Z,8Z,10E,14Z)-OH(12S)); PA(i-15:0/20:4(5Z,8Z,11Z,13E)+=O(15)); PA(i-15:0/20:4(5Z,8Z,11Z,13E)-OH(15S)); PA(i-15:0/20:4(5Z,8Z,11Z,14Z)-OH(16R)); PA(i-15:0/20:4(5Z,8Z,11Z,14Z)-OH(17)); PA(i-15:0/20:4(5Z,8Z,11Z,14Z)-OH(18R)); PA(i-15:0/20:4(5Z,8Z,11Z,14Z)-OH(19S)); PA(i-15:0/20:4(5Z,8Z,11Z,14Z)-OH(20)); PA(i-15:0/20:4(6E,8Z,11Z,13E)-2OH(5S,15S)); PA(i-15:0/20:4(6E,8Z,11Z,14Z)+=O(5)); PA(i-15:0/20:4(6E,8Z,11Z,14Z)-OH(5S)); PA(i-15:0/20:4(6Z,8E,10E,14Z)-2OH(5S,12R)); PA(i-15:0/20:4(7E,9E,11Z,13E)-3OH(5S,6R,15S)); PA(i-15:0/20:4(8Z,11Z,14Z,17Z)-2OH(5S,6R)); PA(i-15:0/20:5(5Z,8Z,10E,14Z,17Z)-OH(12)); PA(i-15:0/20:5(5Z,8Z,11Z,14Z,16E)-OH(18)); PA(i-15:0/20:5(5Z,8Z,11Z,14Z,16E)-OH(18R)); PA(i-15:0/20:5(6E,8Z,11Z,14Z,17Z)-OH(5)); PA(i-15:0/20:5(7Z,9Z,11E,13E,17Z)-3OH(5,6,15))